Generic genome-scale metabolic model of Homo sapiens (QuantitativeBiology/ai-hackathon-humangem): Transport reactions (part 20 of 23)
Organism: Homo sapiens
4018 reactions and 538 genes.

3340. Transport of F1Alpha, Lysosomal (MAR11354), EC 6.2.1.2
   F1alpha [extracellular] <=> F1alpha [lysosome]

3341. transport of F1alpha (Golgi apparatus to lysosome) (MAR08259)
   F1alpha [Golgi apparatus] <=> F1alpha [lysosome]

3342. Transport of F1Alpha, Golgi Apparatus (MAR11355)
   F1alpha [extracellular] <=> F1alpha [Golgi apparatus]

3343. Transport of gncore 1, Golgi Apparatus (MAR11356)
   glcnac-alpha-1,4-core 1 [Golgi apparatus] <=> glcnac-alpha-1,4-core 1 [cytosol]

3344. Extracellular Transport of gncore 1 (MAR11298)
   glcnac-alpha-1,4-core 1 [cytosol] <=> glcnac-alpha-1,4-core 1 [extracellular]

3345. Transport of 3-(4-Hydroxyphenyl)Lactate, Mitochondrial (MAR11357)
   4-hydroxyphenyllactate [cytosol] + H+ [cytosol] <=> 4-hydroxyphenyllactate [mitochondria] + H+ [mitochondria]

3346. Transport of 3-Hydroxy-Isobutyrate, Mitochondrial (MAR11358)
   3-hydroxyisobutyrate [mitochondria] => 3-hydroxyisobutyrate [cytosol]

3347. Transport of 3-Hydroxy-2-Methylpropanoate, Diffusion (MAR09969), EC 3.1.1.4
   3-hydroxyisobutyrate [cytosol] <=> 3-hydroxyisobutyrate [extracellular]

3348. Transport of 3-Hydroxypropionate, Mitochondrial (MAR11359)
   hydracrylate [cytosol] <=> hydracrylate [mitochondria]

3349. Transport of N-Acetyl-L-Glutamate, Mitochondrial (MAR11360), EC 6.2.1.2
   N-acetyl-L-glutamate [cytosol] <=> N-acetyl-L-glutamate [mitochondria]

3350. Transport of Phosphatidyl Glycerol Phosphate, Mitochondrial (MAR11363), EC 6.2.1.2
   PGP-CL pool [mitochondria] <=> PGP-CL pool [cytosol]

3351. Transport of O-Methylhippurate, Extracellular (MAR11364)
   O-methylhippurate [cytosol] <=> O-methylhippurate [extracellular]
   Evidence: PMID 4436409

3352. Transport of 5Alpha-Cholest-7-En-3Beta-Ol, Endoplasmatic Reticulum (MAR11370)
   lathosterol [cytosol] <=> lathosterol [endoplasmic reticulum]

3353. Transport of Phosphatidylglycerol, Endoplasmatic Reticulum (MAR11371)
   PG-CL pool [mitochondria] <=> PG-CL pool [cytosol]

3354. Phosphatidylglycerol Transport (MAR01607), EC 3.1.3.18
   PG-CL pool [extracellular] <=> PG-CL pool [cytosol]
   Evidence: PMID 2164460, 6290284

3355. Phosphatidylglycerol Transport by ABCa3 (MAR09897)
   ATP [cytosol] + H2O [cytosol] + PG-CL pool [cytosol] => ADP [cytosol] + H+ [cytosol] + PG-CL pool [extracellular] + Pi [cytosol]
   Genes: ABCA3

3356. Transport of Phosphorylase-Limit Dextrin (MAR11372)
   glycogenin G4G4 [cytosol] <=> glycogenin G4G4 [extracellular]

3357. Transport of 3Alpha, 7Alpha-Dihydroxy-5Beta-Cholestanate, Active Transport (MAR11374)
   3alpha,7alpha-dihydroxy-5beta-cholestanate [cytosol] + ATP [cytosol] + H2O [cytosol] => 3alpha,7alpha-dihydroxy-5beta-cholestanate [extracellular] + ADP [cytosol] + H+ [cytosol] + Pi [cytosol]
   Genes: ABCB11 or ABCC3 or ABCC11
   Evidence: PMID 19498215

3358. Transport of 3Alpha, 7Alpha-Dihydroxy-5Beta-Cholestanate, Sodium Symport (MAR11375)
   3alpha,7alpha-dihydroxy-5beta-cholestanate [cytosol] + Na+ [cytosol] <=> 3alpha,7alpha-dihydroxy-5beta-cholestanate [extracellular] + Na+ [extracellular]
   Genes: SLC10A1
   Evidence: PMID 19498215

3359. transport of 3alpha,7alpha,12alpha-trihydroxy-5beta... (cytosol to extracellular) (MAR11377)
   3alpha,7alpha,12alpha-trihydroxy-5beta-cholestanate [cytosol] + ATP [cytosol] + H2O [cytosol] => 3alpha,7alpha,12alpha-trihydroxy-5beta-cholestanate [extracellular] + ADP [cytosol] + H+ [cytosol] + Pi [cytosol]
   Genes: ABCB11 or ABCC3 or ABCC11
   Evidence: PMID 19498215

3360. transport of 3alpha,7alpha,12alpha-trihydroxy-5beta... (cytosol to extracellular) (MAR11378)
   3alpha,7alpha,12alpha-trihydroxy-5beta-cholestanate [cytosol] + Na+ [cytosol] <=> 3alpha,7alpha,12alpha-trihydroxy-5beta-cholestanate [extracellular] + Na+ [extracellular]
   Genes: SLC10A1
   Evidence: PMID 19498215

3361. Transport of 5Beta-Cholestane-3Alpha, 7Alpha, 26-Triol, Active Transport (MAR11380)
   5beta-cholestane-3alpha,7alpha,26-triol [cytosol] + ATP [cytosol] + H2O [cytosol] => 5beta-cholestane-3alpha,7alpha,26-triol [extracellular] + ADP [cytosol] + H+ [cytosol] + Pi [cytosol]
   Genes: ABCB11 or ABCC3 or ABCC11
   Evidence: PMID 19498215

3362. Transport of 5Beta-Cholestane-3Alpha, 7Alpha, 26-Triol, Sodium Symport (MAR11381)
   5beta-cholestane-3alpha,7alpha,26-triol [cytosol] + Na+ [cytosol] <=> 5beta-cholestane-3alpha,7alpha,26-triol [extracellular] + Na+ [extracellular]
   Genes: SLC10A1
   Evidence: PMID 19498215

3363. Transport of 7-Ketolithocholate, Active Transport (MAR11388)
   ATP [cytosol] + H2O [cytosol] + 7-Ketolithocholate [cytosol] => ADP [cytosol] + H+ [cytosol] + Pi [cytosol] + 7-Ketolithocholate [extracellular]
   Genes: ABCB11 or ABCC3 or ABCC11
   Evidence: PMID 19498215

3364. Transport of 7-Ketolithocholate, Sodium Symport (MAR11389)
   Na+ [cytosol] + 7-Ketolithocholate [cytosol] <=> Na+ [extracellular] + 7-Ketolithocholate [extracellular]
   Genes: SLC10A1
   Evidence: PMID 19498215

3365. Transport of Glycylleucine by the Apical Pept1 Amino Acid Transporters (MAR11412)
   H+ [extracellular] + Glycylleucine [extracellular] => H+ [cytosol] + Glycylleucine [cytosol]
   Genes: SLC15A1
   Evidence: PMID 7858848, 14965252, 14977407, 10330047

3366. Menaquinone Secretion/ Uptake (Menaquinone 8) (MAR11435)
   Menaquinone-8 [cytosol] <=> Menaquinone-8 [extracellular]
   Evidence: PMID 25901891

3367. Transport of Phenylpyruvate via Proton Symport (MAR11442)
   H+ [extracellular] + phenylpyruvate [extracellular] <=> H+ [cytosol] + phenylpyruvate [cytosol]
   Genes: SLC16A7 or SLC16A3 or SLC16A1
   Evidence: PMID 4418160

3368. Transport of Phenylpyruvate via Proton Symport, Mitochondrial (MAR11443)
   H+ [mitochondria] + phenylpyruvate [mitochondria] <=> H+ [cytosol] + phenylpyruvate [cytosol]
   Genes: MPC1 and MPC2
   Evidence: PMID 22883228, 25748677

3369. Transport of 3-Methoxy-4-Hydroxymandelate, Mitochondrial (MAR11444)
   vanillylmandelate [mitochondria] => vanillylmandelate [cytosol]
   Evidence: PMID 15317907

3370. Transport 3-Methoxy-4-Hydroxymandelate, Extracellular (MAR11445)
   vanillylmandelate [cytosol] => vanillylmandelate [extracellular]
   Evidence: PMID 15317907

3371. Transport of Glyoxylate, Extracellular (MAR11447)
   glyoxalate [cytosol] => glyoxalate [extracellular]
   Evidence: PMID 17055076, 23966945

3372. 2-Methylbutyrylglycine Transport, Mitochondrial (MAR11449)
   2-methylbutyrylglycine [mitochondria] => 2-methylbutyrylglycine [cytosol]

3373. 3-Methyl-Crotonyl-Glycine Transport, Mitochondrial (MAR11452)
   3-methylcrotonoylglycine [mitochondria] => 3-methylcrotonoylglycine [cytosol]

3374. Isovalerylglycine Transport, Mitochondrial (MAR11455)
   isovalerylglycine [mitochondria] => isovalerylglycine [cytosol]

3375. Transport of N-Acetyl-Tyrosine into Cytosol (MAR11459)
   N-Acetyl-Tyrosine [mitochondria] => N-Acetyl-Tyrosine [cytosol]
   Evidence: PMID 7705801, 2507878, 11005799

3376. Secretion of N-Acetyl-Tyrosine (MAR11460)
   N-Acetyl-Tyrosine [cytosol] => N-Acetyl-Tyrosine [extracellular]
   Evidence: PMID 7705801, 2507878, 11005799

3377. Transport of Succinylacetone (MAR11465)
   Succinylacetone [cytosol] => Succinylacetone [extracellular]
   Note: ISBN:9780781735452

3378. Transport of Acetyl-Vanilalanine (MAR11471)
   N-Acetylvanilalanine [mitochondria] => N-Acetylvanilalanine [cytosol]

3379. Secretion of Acetyl-Vanilalanine (MAR11472)
   N-Acetylvanilalanine [cytosol] => N-Acetylvanilalanine [extracellular]

3380. Secretion of Vanil-Lactate (MAR11473)
   Vanil-Lactate [cytosol] => Vanil-Lactate [extracellular]

3381. Transport of 2-Hydroxy-3-Methyl-Valerate (MAR11477)
   2-Hydroxy-3-Methyl-Valerate [cytosol] <=> 2-Hydroxy-3-Methyl-Valerate [extracellular]

3382. Transport of 2-Hydroxy-Isovalerate (MAR11480)
   2-Hydroxy-Isovalerate [cytosol] <=> 2-Hydroxy-Isovalerate [extracellular]

3383. Transport of 2-Methyl-3-Hydroxy-Butyrate, Mitochondrial (MAR11483)
   2-Methyl-3-Hydroxy-Butyrate [mitochondria] => 2-Methyl-3-Hydroxy-Butyrate [cytosol]

3384. Transport of 2-Methyl-3-Hydroxy-Butyrate, Extracellular (MAR11484)
   2-Methyl-3-Hydroxy-Butyrate [cytosol] => 2-Methyl-3-Hydroxy-Butyrate [extracellular]

3385. Transport of 2-Methyl-3-Oxo-Valerate, Mitochondrial (MAR11488)
   2-Methyl-3-Oxo-Valerate [mitochondria] => 2-Methyl-3-Oxo-Valerate [cytosol]

3386. Transport of 2-Methyl-3-Hydroxy-Valerate (MAR11490)
   2-Methyl-3-Hydroxy-Valerate [cytosol] => 2-Methyl-3-Hydroxy-Valerate [extracellular]

3387. Transport of 3-Hydroxy-3-Methyl-Glutarate (MAR11493)
   3-Hydroxy-3-Methyl-Glutarate [cytosol] => 3-Hydroxy-3-Methyl-Glutarate [extracellular]

3388. Transport of 3-Methyl-Glutaconate, Mitochondrial (MAR11496)
   3-Methyl-Glutaconate [mitochondria] => 3-Methyl-Glutaconate [cytosol]

3389. Transport of 3-Methyl-Glutaconate, Extracellular (MAR11497)
   3-Methyl-Glutaconate [cytosol] => 3-Methyl-Glutaconate [extracellular]

3390. Transport of 3-Methyl-Glutarate (MAR11500)
   3-Methyl-Glutarate [cytosol] => 3-Methyl-Glutarate [extracellular]

3391. Transport of Propionyl-Glycine, Mitochondrial (MAR11503)
   Propionyl-Glycine [mitochondria] => Propionyl-Glycine [cytosol]

3392. Transport of Propionyl-Glycine, Extracellular (MAR11504)
   Propionyl-Glycine [cytosol] => Propionyl-Glycine [extracellular]

3393. Transport of Mevalonate-Lactone (MAR11507)
   Mevalonate-Lactone [cytosol] => Mevalonate-Lactone [extracellular]
   Evidence: PMID 11522061

3394. Transport of Tiglylglycine, Mitochondrial (MAR11510)
   Tiglyl Glycine [mitochondria] => Tiglyl Glycine [cytosol]

3395. Transport of Tiglylglycine, Extracellular (MAR11511)
   Tiglyl Glycine [cytosol] => Tiglyl Glycine [extracellular]

3396. Transport of 3-Hydroxy-Glutarate, Mitochondrial (MAR11516)
   3-Hydroxy-Glutarate [mitochondria] => 3-Hydroxy-Glutarate [cytosol]
   Evidence: PMID 16573641, 18348873, 16111821
   Note: https://www.springer.com/gp/book/9789400957800

3397. Transport of 3-Hydroxy-Glutarate, Extracellular (MAR11517)
   3-Hydroxy-Glutarate [cytosol] => 3-Hydroxy-Glutarate [extracellular]
   Evidence: PMID 16573641, 18348873, 16111821
   Note: https://www.springer.com/gp/book/9789400957800

3398. Transport of Glutaconate, Mitochondrial (MAR11522)
   Glutaconate [mitochondria] => Glutaconate [cytosol]
   Evidence: PMID 15922108
   Note: https://www.springer.com/gp/book/9789400957800

3399. Transport of Glutaconate, Extracellular (MAR11523)
   Glutaconate [cytosol] => Glutaconate [extracellular]
   Evidence: PMID 15922108
   Note: https://www.springer.com/gp/book/9789400957800

3400. Transport of 3-Hydroxy-Isovalerate, Mitochondrial (MAR11526)
   3-hydroxyisovaleric acid [mitochondria] => 3-hydroxyisovaleric acid [cytosol]
   Evidence: PMID 4684367, 7116632
   Note: ISBN:9783642157196;https://www.springer.com/gp/book/9789400957800

3401. Transport for Beta-Hydroxy-Beta-Methylbutyrate (MAR10161)
   3-hydroxyisovaleric acid [cytosol] <=> 3-hydroxyisovaleric acid [extracellular]

3402. Transport of 3-Hydroxy-Adipate, Peroxisomal (MAR11531)
   3-Hydroxy-Adipate [peroxisome] => 3-Hydroxy-Adipate [cytosol]
   Genes: PXMP2
   Evidence: PMID 2739576, 19352492
   Note: https://www.springer.com/gp/book/9789400957800. PXMP2 forms a non-selective pore in the peroxisomal membrane; Pxmp2-/- mice keep part of this permeability (PMID:19352492)

3403. Transport of 3-Hydroxy-Adipate, Extracellular (MAR11532)
   3-Hydroxy-Adipate [cytosol] => 3-Hydroxy-Adipate [extracellular]
   Evidence: PMID 2739576
   Note: https://www.springer.com/gp/book/9789400957800

3404. Transportof 3-hydroxy-sebacic acid, Peroxisomal (MAR11536)
   3-hydroxy-sebacic acid [peroxisome] => 3-hydroxy-sebacic acid [cytosol]
   Genes: PXMP2
   Evidence: PMID 8295400, 14708889, 1444166, 19352492
   Note: PXMP2 forms a non-selective pore in the peroxisomal membrane; Pxmp2-/- mice keep part of this permeability (PMID:19352492)

3405. Transport of 3-hydroxy-sebacic acid, Extracellular (MAR11537), EC 2.3.1.1
   3-hydroxy-sebacic acid [cytosol] => 3-hydroxy-sebacic acid [extracellular]
   Evidence: PMID 8295400, 14708889, 1444166

3406. Transport of 3-hydoxy-suberic acid, Peroxisomal (MAR11541)
   3-hydoxy-suberic acid [peroxisome] => 3-hydoxy-suberic acid [cytosol]
   Genes: PXMP2
   Evidence: PMID 2001377, 19352492
   Note: https://www.springer.com/gp/book/9789400957800. PXMP2 forms a non-selective pore in the peroxisomal membrane; Pxmp2-/- mice keep part of this permeability (PMID:19352492)

3407. Transport of 3-hydoxy-suberic acid, Extracellular (MAR11542)
   3-hydoxy-suberic acid [cytosol] => 3-hydoxy-suberic acid [extracellular]
   Evidence: PMID 2001377
   Note: https://www.springer.com/gp/book/9789400957800

3408. Transport of 5-Hydroxy-Hexanoate, Extracellular (MAR11546), EC 2.6.1.2
   5-hydroxyhexanoic acid [cytosol] => 5-hydroxyhexanoic acid [extracellular]
   Evidence: PMID 8371066
   Note: https://www.springer.com/gp/book/9789400957800

3409. Transport of 7-Hydroxy-Octanoate, Extracellular (MAR11549)
   7-Hydroxy-Octanoate [cytosol] => 7-Hydroxy-Octanoate [extracellular]
   Evidence: PMID 8799296, 2094705

3410. Transport of ethylmalonic acid (MAR11553)
   ethylmalonic acid [cytosol] => ethylmalonic acid [extracellular]
   Evidence: PMID 500826, 8283379, 22133302, 8725270

3411. Transport of Hexanoyl-Glycine (MAR11556)
   Hexanoyl-Glycine [cytosol] => Hexanoyl-Glycine [extracellular]
   Evidence: PMID 500826, 8283379, 22133302, 8725270

3412. Transport of Methyl-Succinate (MAR11560)
   Methyl-Succinate [cytosol] => Methyl-Succinate [extracellular]
   Evidence: PMID 8799296, 2094705

3413. Transport of Suberyl-Glycine (MAR11563)
   Suberyl-Glycine [cytosol] => Suberyl-Glycine [extracellular]
   Evidence: PMID 2775902, 947635

3414. Transport of 4-Hydroxy-Butyrate, Mitochondrial (MAR11566)
   4-Hydroxy-Butyrate [mitochondria] => 4-Hydroxy-Butyrate [cytosol]
   Evidence: PMID 9553943, 3126356

3415. Transport of 4-Hydroxy-Butyrate, Extracellular (MAR11567)
   4-Hydroxy-Butyrate [cytosol] => 4-Hydroxy-Butyrate [extracellular]
   Evidence: PMID 9553943, 3126356

3416. 1-Alkyl 2-Acylglycerol 3-Phosphocholine Transport (MAR11572), EC 7.6.2.2, 7.6.2.1
   1-alkyl-2-lysoglycerol-3-phosphocholine [cytosol] + ATP [cytosol] + H2O [cytosol] => 1-alkyl-2-lysoglycerol-3-phosphocholine [extracellular] + ADP [cytosol] + H+ [cytosol] + Pi [cytosol]
   Genes: ABCB4 or ATP8B1 or ATP8B2 or ABCA1 or ATP10A
   Evidence: PMID 9070263, 11355874, 25947375

3417. Transport of 1-Alkyl 2-Acteylglycerol 3-Phosphocholine (MAR11582), EC 7.6.2.2, 7.6.2.1
   2-acetyl-1-alkyl-sn-glycero-3-phosphocholine [cytosol] + ATP [cytosol] + H2O [cytosol] => 2-acetyl-1-alkyl-sn-glycero-3-phosphocholine [extracellular] + ADP [cytosol] + H+ [cytosol] + Pi [cytosol]
   Genes: ABCB4 or ATP8B1 or ATP8B2 or ABCA1 or ATP10A
   Evidence: PMID 9070263, 11355874, 25947375

3418. Transport of 1-Phosphatidyl-1D-Myo-Inositol (MAR11583), EC 7.6.2.2, 7.6.2.1
   PI pool [cytosol] <=> PI pool [extracellular]
   Evidence: PMID 8145081, 10856719

3419. Transport of 1-Palmitoylglycerophosphoinositol (MAR11584)
   1-Palmitoylglycerophosphoinositol [cytosol] <=> 1-Palmitoylglycerophosphoinositol [extracellular]
   Evidence: PMID 8145081, 10856719

3420. Transport of 1-Arachidonoylglycerophosphoinositol (MAR11585)
   1-Arachidonoylglycerophosphoinositol [cytosol] <=> 1-Arachidonoylglycerophosphoinositol [extracellular]
   Evidence: PMID 8145081, 10856719

3421. Transport of 1-Stearoylglycerophosphoinositol (MAR11586)
   1-Stearoylglycerophosphoinositol [cytosol] <=> 1-Stearoylglycerophosphoinositol [extracellular]
   Evidence: PMID 8145081, 10856719

3422. Transport of Sphingomyeline (MAR11629)
   SM pool [cytosol] => SM pool [extracellular]

3423. Transport of Sphingomyelin (D18:0/24:1) (MAR11630), EC 7.6.2.1
   Sm (D18:0/24:1), Sphingomyelin [cytosol] <=> Sm (D18:0/24:1), Sphingomyelin [extracellular]
   Evidence: PMID 11581500, 10856719

3424. Transport of Sphingomyelin (D18:1/14:0) (MAR11631), EC 7.6.2.1
   Sm (D18:1/14:0), Sphingomyelin [cytosol] <=> Sm (D18:1/14:0), Sphingomyelin [extracellular]
   Evidence: PMID 11581500, 10856719

3425. Transport of Sphingomyelin (D18:1/15:0) (MAR11632), EC 7.6.2.1
   Sm (D18:1/15:0), Sphingomyelin [cytosol] <=> Sm (D18:1/15:0), Sphingomyelin [extracellular]
   Evidence: PMID 11581500, 10856719

3426. Transport of Sphingomyelin (D18:1/16:0) (MAR11633), EC 7.6.2.1
   Sm (D18:1/16:0), Sphingomyelin [cytosol] <=> Sm (D18:1/16:0), Sphingomyelin [extracellular]
   Evidence: PMID 11581500, 10856719

3427. Transport of Sphingomyelin (D18:1/16:1) (MAR11634), EC 7.6.2.1
   Sm (D18:1/16:1), Sphingomyelin [cytosol] <=> Sm (D18:1/16:1), Sphingomyelin [extracellular]
   Evidence: PMID 11581500, 10856719

3428. Transport of Sphingomyelin (D18:1/17:0) (MAR11635), EC 2.3.1.13, 7.6.2.1
   Sm (D18:1/17:0), Sphingomyelin [cytosol] <=> Sm (D18:1/17:0), Sphingomyelin [extracellular]
   Evidence: PMID 11581500, 10856719

3429. Transport of Sphingomyelin (D18:1/18:0) (MAR11636)
   Sm (D18:1/18:0), Sphingomyelin [cytosol] <=> Sm (D18:1/18:0), Sphingomyelin [extracellular]
   Evidence: PMID 11581500, 10856719

3430. Transport of Sphingomyelin (D18:1/18:1) (MAR11637)
   Sm (D18:1/18:1), Sphingomyelin [cytosol] <=> Sm (D18:1/18:1), Sphingomyelin [extracellular]
   Evidence: PMID 11581500, 10856719

3431. Transport of Sphingomyelin (D18:1/20:0) (MAR11638)
   Sm (D18:1/20:0), Sphingomyelin [cytosol] <=> Sm (D18:1/20:0), Sphingomyelin [extracellular]
   Evidence: PMID 11581500, 10856719

3432. Transport of Sphingomyelin (D18:1/20:1) (MAR11639)
   Sm (D18:1/20:1), Sphingomyelin [cytosol] <=> Sm (D18:1/20:1), Sphingomyelin [extracellular]
   Evidence: PMID 11581500, 10856719

3433. Transport of Sphingomyelin (D18:1/21:0) (MAR11640)
   Sm (D18:1/21:0), Sphingomyelin [cytosol] <=> Sm (D18:1/21:0), Sphingomyelin [extracellular]
   Evidence: PMID 11581500, 10856719

3434. Transport of Sphingomyelin (D18:1/22:0) (MAR11641)
   Sm (D18:1/22:0), Sphingomyelin [cytosol] <=> Sm (D18:1/22:0), Sphingomyelin [extracellular]
   Evidence: PMID 11581500, 10856719

3435. Transport of Sphingomyelin (D18:1/22:1) (MAR11642), EC 2.3.1.13
   Sm (D18:1/22:1), Sphingomyelin [cytosol] <=> Sm (D18:1/22:1), Sphingomyelin [extracellular]
   Evidence: PMID 11581500, 10856719

3436. Transport of Sphingomyelin (D18:1/23:0) (MAR11643)
   Sm (D18:1/23:0), Sphingomyelin [cytosol] <=> Sm (D18:1/23:0), Sphingomyelin [extracellular]
   Evidence: PMID 11581500, 10856719

3437. Transport of Sphingomyelin (D18:0/24:0) (MAR11644)
   Sm (D18:0/24:0), Sphingomyelin [cytosol] <=> Sm (D18:0/24:0), Sphingomyelin [extracellular]
   Evidence: PMID 11581500, 10856719

3438. Transport of Sphingomyelin (D18:0/25:0) (MAR11645)
   Sm (D18:0/25:0), Sphingomyelin [cytosol] <=> Sm (D18:0/25:0), Sphingomyelin [extracellular]
   Evidence: PMID 11581500, 10856719

3439. Extracellular Transport of Digalactosylceramidesulfate, Active Transport (MAR11648), EC 7.6.2.2
   ATP [cytosol] + digalactosylceramidesulfate [cytosol] + H2O [cytosol] => ADP [cytosol] + digalactosylceramidesulfate [extracellular] + H+ [cytosol] + Pi [cytosol]
   Genes: ABCB1 or ABCC1

3440. Extracellular Transport of Sphingomyeline, Active Transport (MAR11695), EC 7.6.2.2
   ATP [cytosol] + H2O [cytosol] + SM pool [cytosol] => ADP [cytosol] + H+ [cytosol] + Pi [cytosol] + SM pool [extracellular]
   Genes: ABCB1 or ABCC1

3441. Transport of Sphingomyelin (D18:0/24:1), Active Transport (MAR11696), EC 7.6.2.2
   ATP [cytosol] + H2O [cytosol] + Sm (D18:0/24:1), Sphingomyelin [cytosol] => ADP [cytosol] + H+ [cytosol] + Pi [cytosol] + Sm (D18:0/24:1), Sphingomyelin [extracellular]
   Genes: ABCB1 or ABCC1

3442. Transport of Sphingomyelin (D18:1/14:0), Active Transport (MAR11698), EC 7.6.2.2
   ATP [cytosol] + H2O [cytosol] + Sm (D18:1/14:0), Sphingomyelin [cytosol] => ADP [cytosol] + H+ [cytosol] + Pi [cytosol] + Sm (D18:1/14:0), Sphingomyelin [extracellular]
   Genes: ABCB1 or ABCC1

3443. Transport of Sphingomyelin (D18:1/15:0), Active Transport (MAR11700), EC 7.6.2.2
   ATP [cytosol] + H2O [cytosol] + Sm (D18:1/15:0), Sphingomyelin [cytosol] => ADP [cytosol] + H+ [cytosol] + Pi [cytosol] + Sm (D18:1/15:0), Sphingomyelin [extracellular]
   Genes: ABCB1 or ABCC1

3444. Transport of Sphingomyelin (D18:1/16:0), Active Transport (MAR11702), EC 7.6.2.2
   ATP [cytosol] + H2O [cytosol] + Sm (D18:1/16:0), Sphingomyelin [cytosol] => ADP [cytosol] + H+ [cytosol] + Pi [cytosol] + Sm (D18:1/16:0), Sphingomyelin [extracellular]
   Genes: ABCB1 or ABCC1

3445. Transport of Sphingomyelin (D18:1/16:1), Active Transport (MAR11704), EC 7.6.2.2
   ATP [cytosol] + H2O [cytosol] + Sm (D18:1/16:1), Sphingomyelin [cytosol] => ADP [cytosol] + H+ [cytosol] + Pi [cytosol] + Sm (D18:1/16:1), Sphingomyelin [extracellular]
   Genes: ABCB1 or ABCC1

3446. Transport of Sphingomyelin (D18:1/17:0), Active (MAR11706), EC 7.6.2.2
   ATP [cytosol] + H2O [cytosol] + Sm (D18:1/17:0), Sphingomyelin [cytosol] => ADP [cytosol] + H+ [cytosol] + Pi [cytosol] + Sm (D18:1/17:0), Sphingomyelin [extracellular]
   Genes: ABCB1 or ABCC1

3447. Transport of Sphingomyelin (D18:1/18:0), Active (MAR11708), EC 7.6.2.2
   ATP [cytosol] + H2O [cytosol] + Sm (D18:1/18:0), Sphingomyelin [cytosol] => ADP [cytosol] + H+ [cytosol] + Pi [cytosol] + Sm (D18:1/18:0), Sphingomyelin [extracellular]
   Genes: ABCB1 or ABCC1

3448. Transport of Sphingomyelin (D18:1/18:1), Active (MAR11710), EC 7.6.2.2
   ATP [cytosol] + H2O [cytosol] + Sm (D18:1/18:1), Sphingomyelin [cytosol] => ADP [cytosol] + H+ [cytosol] + Pi [cytosol] + Sm (D18:1/18:1), Sphingomyelin [extracellular]
   Genes: ABCB1 or ABCC1

3449. Transport of Sphingomyelin (D18:1/20:0), Active (MAR11712), EC 7.6.2.2
   ATP [cytosol] + H2O [cytosol] + Sm (D18:1/20:0), Sphingomyelin [cytosol] => ADP [cytosol] + H+ [cytosol] + Pi [cytosol] + Sm (D18:1/20:0), Sphingomyelin [extracellular]
   Genes: ABCB1 or ABCC1

3450. Transport of Sphingomyelin (D18:1/20:1), Active (MAR11714), EC 7.6.2.2
   ATP [cytosol] + H2O [cytosol] + Sm (D18:1/20:1), Sphingomyelin [cytosol] => ADP [cytosol] + H+ [cytosol] + Pi [cytosol] + Sm (D18:1/20:1), Sphingomyelin [extracellular]
   Genes: ABCB1 or ABCC1

3451. Transport of Sphingomyelin (D18:1/21:0), Active (MAR11716), EC 7.6.2.2
   ATP [cytosol] + H2O [cytosol] + Sm (D18:1/21:0), Sphingomyelin [cytosol] => ADP [cytosol] + H+ [cytosol] + Pi [cytosol] + Sm (D18:1/21:0), Sphingomyelin [extracellular]
   Genes: ABCB1 or ABCC1

3452. Transport of Sphingomyelin (D18:1/22:0), Active Transport (MAR11718), EC 7.6.2.2
   ATP [cytosol] + H2O [cytosol] + Sm (D18:1/22:0), Sphingomyelin [cytosol] => ADP [cytosol] + H+ [cytosol] + Pi [cytosol] + Sm (D18:1/22:0), Sphingomyelin [extracellular]
   Genes: ABCB1 or ABCC1

3453. Transport of Sphingomyelin (D18:1/22:1), Active (MAR11720), EC 7.6.2.2
   ATP [cytosol] + H2O [cytosol] + Sm (D18:1/22:1), Sphingomyelin [cytosol] => ADP [cytosol] + H+ [cytosol] + Pi [cytosol] + Sm (D18:1/22:1), Sphingomyelin [extracellular]
   Genes: ABCB1 or ABCC1

3454. Transport of Sphingomyelin (D18:1/23:0), Active (MAR11722), EC 7.6.2.2
   ATP [cytosol] + H2O [cytosol] + Sm (D18:1/23:0), Sphingomyelin [cytosol] => ADP [cytosol] + H+ [cytosol] + Pi [cytosol] + Sm (D18:1/23:0), Sphingomyelin [extracellular]
   Genes: ABCB1 or ABCC1

3455. Transport of Sphingomyelin (D18:0/24:0), Active Transport (MAR11724), EC 7.6.2.2
   ATP [cytosol] + H2O [cytosol] + Sm (D18:0/24:0), Sphingomyelin [cytosol] => ADP [cytosol] + H+ [cytosol] + Pi [cytosol] + Sm (D18:0/24:0), Sphingomyelin [extracellular]
   Genes: ABCB1 or ABCC1

3456. Transport of Sphingomyelin (D18:0/25:0), Active Transport (MAR11726), EC 7.6.2.2
   ATP [cytosol] + H2O [cytosol] + Sm (D18:0/25:0), Sphingomyelin [cytosol] => ADP [cytosol] + H+ [cytosol] + Pi [cytosol] + Sm (D18:0/25:0), Sphingomyelin [extracellular]
   Genes: ABCB1 or ABCC1

3457. Transport of 2-Hydroxy-Isocaproate, Extracellular, Uptake (MAR11728), EC 7.6.2.2
   2-Hydroxy-Isocaproate [extracellular] <=> 2-Hydroxy-Isocaproate [cytosol]

3458. Transport of Glutarate, Extracellular (MAR11735)
   Glutarate [cytosol] => Glutarate [extracellular]

3459. Transport of 7Z, 10Z-Hexadecadienoic Acid into Cytosol (MAR11737)
   H+ [inner mitochondria] + 7Z,10Z-hexadecadienoic acid [mitochondria] => H+ [mitochondria] + 7Z,10Z-hexadecadienoic acid [cytosol]
   Genes: UCP1
   Evidence: PMID 20388489, 18628202, 11446442, 10428973

3460. Transport of 7Z, 10Z-Hexadecadienoic Acid into Extracellular Space (MAR11738)
   ATP [cytosol] + H2O [cytosol] + 7Z,10Z-hexadecadienoic acid [cytosol] => ADP [cytosol] + H+ [cytosol] + Pi [cytosol] + 7Z,10Z-hexadecadienoic acid [extracellular]
   Evidence: PMID 24653705, 9831619, 5555776, 23104810

3461. Transport of 7, 10, 13-Hexadecatrienoic Acid into Cytosol (MAR11741)
   H+ [inner mitochondria] + (Z,Z,Z)-7,10,13-hexadecatrienoic acid [mitochondria] => H+ [mitochondria] + (Z,Z,Z)-7,10,13-hexadecatrienoic acid [cytosol]
   Genes: UCP1
   Evidence: PMID 20388489, 18628202, 11446442, 10428973

3462. Transport of 7, 10, 13-Hexadecatrienoic Acid into Extracellular Space (MAR11742)
   ATP [cytosol] + H2O [cytosol] + (Z,Z,Z)-7,10,13-hexadecatrienoic acid [cytosol] => ADP [cytosol] + H+ [cytosol] + Pi [cytosol] + (Z,Z,Z)-7,10,13-hexadecatrienoic acid [extracellular]
   Evidence: PMID 24653705, 9831619, 5555776, 23104810

3463. Transport of trans-delta-2-heptadecanoic acid, Mitochondrial (MAR11746)
   H+ [inner mitochondria] + trans-delta-2-heptadecanoic acid [mitochondria] => H+ [mitochondria] + trans-delta-2-heptadecanoic acid [cytosol]
   Genes: UCP1
   Evidence: PMID 20388489, 18628202, 11446442, 10428973

3464. Transport of trans-delta-2-heptadecanoic acid, Extracellular (MAR11747)
   ATP [cytosol] + H2O [cytosol] + trans-delta-2-heptadecanoic acid [cytosol] => ADP [cytosol] + H+ [cytosol] + Pi [cytosol] + trans-delta-2-heptadecanoic acid [extracellular]
   Evidence: PMID 24653705, 9831619, 5555776, 23104810

3465. Transport of Trans, Cis, Cis-2, 11, 14-Eicosatrienoic Acid (MAR11750)
   ATP [cytosol] + H2O [cytosol] + trans,cis,cis-2,11,14-eicosatrienoic acid [cytosol] => ADP [cytosol] + H+ [cytosol] + Pi [cytosol] + trans,cis,cis-2,11,14-eicosatrienoic acid [extracellular]

3466. Transport of 5, 8, 11, 14, 17-Eicosapentenoic Acid, Mitochondrial (MAR11753)
   H+ [inner mitochondria] + 5,8,11,14,17-eicosapentenoic acid [mitochondria] => H+ [mitochondria] + 5,8,11,14,17-eicosapentenoic acid [cytosol]
   Genes: UCP1
   Evidence: PMID 20388489, 18628202, 11446442, 10428973

3467. Transport of 5, 8, 11, 14, 17-Eicosapentenoic Acid, Extracellular Space (MAR11754)
   ATP [cytosol] + H2O [cytosol] + 5,8,11,14,17-eicosapentenoic acid [cytosol] => ADP [cytosol] + H+ [cytosol] + Pi [cytosol] + 5,8,11,14,17-eicosapentenoic acid [extracellular]
   Evidence: PMID 24653705, 9831619, 5555776, 23104810

3468. Transport of Androst-4-Ene-3, 17-Dione, Extracellular (MAR11757)
   4-androstene-3,17-dione [cytosol] + ATP [cytosol] + H2O [cytosol] => 4-androstene-3,17-dione [extracellular] + ADP [cytosol] + H+ [cytosol] + Pi [cytosol]
   Genes: ABCB1
   Evidence: PMID 15290871

3469. Transport of 5Alpha-Androstane-3Alpha, 17Beta-Diol, Extracellular (MAR11761)
   5alpha-androstane-3alpha,17beta-diol [cytosol] + ATP [cytosol] + H2O [cytosol] => 5alpha-androstane-3alpha,17beta-diol [extracellular] + ADP [cytosol] + H+ [cytosol] + Pi [cytosol]
   Genes: ABCB1
   Evidence: PMID 15290871

3470. Transport of 2-Hydroxyestradiol-17Beta, Extracellular (MAR11762)
   2-hydroxyestradiol-17beta [cytosol] + ATP [cytosol] + H2O [cytosol] => 2-hydroxyestradiol-17beta [extracellular] + ADP [cytosol] + H+ [cytosol] + Pi [cytosol]
   Genes: ABCB1
   Evidence: PMID 15290871

3471. Transport of 2-Methoxyestrone, Extracellular (MAR11763)
   2-methoxyestrone [cytosol] + ATP [cytosol] + H2O [cytosol] => 2-methoxyestrone [extracellular] + ADP [cytosol] + H+ [cytosol] + Pi [cytosol]
   Genes: ABCB1
   Evidence: PMID 15290871

3472. Transport of 2-Methoxyestradiol-17Beta, Extracellular (MAR11764)
   2-methoxyestradiol-17beta [cytosol] + ATP [cytosol] + H2O [cytosol] => 2-methoxyestradiol-17beta [extracellular] + ADP [cytosol] + H+ [cytosol] + Pi [cytosol]
   Genes: ABCB1
   Evidence: PMID 15290871

3473. Transport of 21-Hydroxyallopregnanolone, Extracellular (MAR11765)
   21-hydroxyallopregnanolone [cytosol] + ATP [cytosol] + H2O [cytosol] => 21-hydroxyallopregnanolone [extracellular] + ADP [cytosol] + H+ [cytosol] + Pi [cytosol]
   Genes: ABCB1
   Evidence: PMID 15290871

3474. Transport of 11-Deoxycortisol, Extracellular (MAR11766)
   11-deoxycortisol [cytosol] + ATP [cytosol] + H2O [cytosol] => 11-deoxycortisol [extracellular] + ADP [cytosol] + H+ [cytosol] + Pi [cytosol]
   Genes: ABCB1
   Evidence: PMID 15290871

3475. Transport of 11-Deoxycorticosterone, Extracellular (MAR11767)
   11-deoxycorticosterone [cytosol] + ATP [cytosol] + H2O [cytosol] => 11-deoxycorticosterone [extracellular] + ADP [cytosol] + H+ [cytosol] + Pi [cytosol]
   Genes: ABCB1
   Evidence: PMID 15290871

3476. Transport of Pregnenolone, Extracellular (MAR11768)
   ATP [cytosol] + H2O [cytosol] + pregnenolone [cytosol] => ADP [cytosol] + H+ [cytosol] + Pi [cytosol] + pregnenolone [extracellular]
   Evidence: PMID 15290871

3477. Transport of Allopregnanolone, Extracellular (MAR11769)
   allopregnanolone [cytosol] + ATP [cytosol] + H2O [cytosol] => ADP [cytosol] + allopregnanolone [extracellular] + H+ [cytosol] + Pi [cytosol]
   Genes: ABCB1
   Evidence: PMID 15290871

3478. Transport of 17Alpha-Hydroxyprogesterone, Extracellular (MAR11770)
   17alpha-hydroxyprogesterone [cytosol] + ATP [cytosol] + H2O [cytosol] => 17alpha-hydroxyprogesterone [extracellular] + ADP [cytosol] + H+ [cytosol] + Pi [cytosol]
   Genes: ABCB1
   Evidence: PMID 15290871

3479. Transport of 17Alpha-Hydroxypregnenolone, Extracellular (MAR11771)
   17alpha-hydroxypregnenolone [cytosol] + ATP [cytosol] + H2O [cytosol] => 17alpha-hydroxypregnenolone [extracellular] + ADP [cytosol] + H+ [cytosol] + Pi [cytosol]
   Genes: ABCB1
   Evidence: PMID 15290871

3480. Transport of 5Alpha-Pregnane-3, 20-Dione, Extracellular (MAR11772)
   5alpha-pregnane-3,20-dione [cytosol] + ATP [cytosol] + H2O [cytosol] => 5alpha-pregnane-3,20-dione [extracellular] + ADP [cytosol] + H+ [cytosol] + Pi [cytosol]
   Genes: ABCB1
   Evidence: PMID 15290871

3481. Transport of Pregnenolone Sulfate, Extracellular (MAR11773)
   ATP [cytosol] + H2O [cytosol] + pregnenolone sulfate [cytosol] => ADP [cytosol] + H+ [cytosol] + Pi [cytosol] + pregnenolone sulfate [extracellular]
   Genes: ABCB1
   Evidence: PMID 15290871

3482. Transport of 17Alpha-Hydroxypregnenolone Sulfate, Extracellular (MAR11774)
   17alpha-hydroxypregnenolone sulfate [cytosol] + ATP [cytosol] + H2O [cytosol] => 17alpha-hydroxypregnenolone sulfate [extracellular] + ADP [cytosol] + H+ [cytosol] + Pi [cytosol]
   Genes: ABCB1
   Evidence: PMID 15290871

3483. Transport (ATP-Dependent) into Extracellular Space (MAR11778), EC 7.6.2.2
   4-hydroxy-2-nonenal [cytosol] + ATP [cytosol] + H2O [cytosol] => 4-hydroxy-2-nonenal [extracellular] + ADP [cytosol] + H+ [cytosol] + Pi [cytosol]
   Genes: ABCC1
   Evidence: PMID 17121932

3484. Transport by Glut-5 Transporter into Extracellular Space (MAR11779)
   D-glucarate [extracellular] <=> D-glucarate [cytosol]
   Evidence: PMID 23084044

3485. 2-Hydroxyphenylacetate Proton Symport, Cytosol (MAR11780), EC 7.6.2.2
   2-hydroxyphenylacetate [cytosol] + H+ [cytosol] <=> 2-hydroxyphenylacetate [extracellular] + H+ [extracellular]
   Genes: SLC16A1
   Evidence: PMID 15686408

3486. N (8)-Acetylspermidinium Transport, Cytosol (MAR11781)
   N8-acetylspermidine [cytosol] <=> N8-acetylspermidine [extracellular]
   Genes: SLC22A1
   Evidence: PMID 23851697

3487. Facilitated Diffusion Through Uniport Oct1 into Extracellular Space (MAR11782), EC 7.6.2.2
   N-methylhistamine [cytosol] <=> N-methylhistamine [extracellular]
   Genes: SLC22A3
   Evidence: PMID 12883891, 16648665

3488. Facilitated Diffusion Through Uniport Oct2 into Extracellular Space (MAR11783)
   N-methylsalsolinol [cytosol] <=> N-methylsalsolinol [extracellular]
   Genes: SLC22A2
   Evidence: PMID 17460754

3489. Transport by Pmat Transporter into Extracellular Space (MAR11790), EC 7.6.2.2
   H+ [cytosol] + N-methylsalsolinol [cytosol] <=> H+ [extracellular] + N-methylsalsolinol [extracellular]
   Genes: SLC29A4
   Evidence: PMID 26376205

3490. Facilitated Diffusion Through Uniport Oct2 into Extracellular Space (MAR11784), EC 7.6.2.2
   salsolinol [cytosol] <=> salsolinol [extracellular]
   Genes: SLC22A2
   Evidence: PMID 17460754

3491. Transport by Monocarboxylate Transporter-2 into Extracellular Space (MAR11785)
   2-oxobutyrate [extracellular] + H+ [extracellular] <=> 2-oxobutyrate [cytosol] + H+ [cytosol]
   Genes: SLC16A7
   Evidence: PMID 9786900, 17502341

3492. transport of 2-oxobutyrate (cytosol to mitochondria) (MAR05348)
   2-oxobutyrate [cytosol] + H+ [cytosol] => 2-oxobutyrate [mitochondria] + H+ [mitochondria]
   Genes: SLC16A8 or SLC16A6 or SLC16A7 or SLC16A3 or SLC16A1 or SLC16A4 or SLC16A5
   Evidence: PMID 12107270, 12739169, 12829793, 17245649, 18375207, 8476015, 8557697, 9786900

3493. transport of 2-oxobutyrate (cytosol to mitochondria) (MAR05349)
   2-oxobutyrate [mitochondria] + H+ [inner mitochondria] => 2-oxobutyrate [cytosol] + H+ [mitochondria]
   Genes: SLC16A8 or SLC16A6 or SLC16A7 or SLC16A3 or SLC16A1 or SLC16A4 or SLC16A5
   Evidence: PMID 17603022, 6240978, 7876265

3494. Transport by ABCg2 into Extracellular Space (MAR11786), EC 7.6.2.2
   ATP [cytosol] + H2O [cytosol] + protoporphyrin [cytosol] => ADP [cytosol] + H+ [cytosol] + Pi [cytosol] + protoporphyrin [extracellular]
   Genes: ABCG2
   Evidence: PMID 20705604

3495. Tyraminium Proton Symport, Cytosol (MAR11788), EC 7.6.2.2
   H+ [cytosol] + tyramine [cytosol] <=> H+ [extracellular] + tyramine [extracellular]
   Genes: SLC29A4
   Evidence: PMID 16099839

3496. Tyraminium Transport, Cytosol (MAR11806), EC 7.6.2.2
   tyramine [cytosol] <=> tyramine [extracellular]
   Genes: SLC22A2 or SLC22A3 or SLC22A1
   Evidence: PMID 16722235

3497. Tryptaminium Transport, Cytosol (MAR11789)
   H+ [cytosol] + tryptamine [cytosol] <=> H+ [extracellular] + tryptamine [extracellular]
   Genes: SLC29A4
   Evidence: PMID 16099839, 22396231

3498. Transport in via Sodium Symport into Extracellular Space (MAR11791)
   Na+ [extracellular] + selenomethionine [extracellular] => Na+ [cytosol] + selenomethionine [cytosol]
   Genes: (CLTRN and SLC6A19) or (ACE2 and SLC6A19) or SLC38A1 or SLC38A2 or SLC22A5
   Evidence: PMID 2723818

3499. Assumed Passive Diffusion into Extracellular Space (MAR11960)
   selenomethionine [extracellular] <=> selenomethionine [cytosol]

3500. Transport (ATP-Dependent) into Extracellular Space (MAR11793)
   5(S)-HEPE [cytosol] + ATP [cytosol] + H2O [cytosol] => 5(S)-HEPE [extracellular] + ADP [cytosol] + H+ [cytosol] + Pi [cytosol]
   Genes: ABCC1 or ABCC4
   Evidence: PMID 18353444, 23945567

3501. Transport (ATP-Dependent) into Extracellular Space (MAR11794), EC 7.6.2.2
   5,15-DiHETE [cytosol] + ATP [cytosol] + H2O [cytosol] => 5,15-DiHETE [extracellular] + ADP [cytosol] + H+ [cytosol] + Pi [cytosol]
   Genes: ABCC1 or ABCC4
   Evidence: PMID 18353444, 23945567

3502. Transport (ATP-Dependent) into Extracellular Space (MAR11795)
   15-deoxy-prostaglandin J2 [cytosol] + ATP [cytosol] + H2O [cytosol] => 15-deoxy-prostaglandin J2 [extracellular] + ADP [cytosol] + H+ [cytosol] + Pi [cytosol]
   Genes: ABCC1 or ABCC4
   Evidence: PMID 12835412, 18353444

3503. Transport (ATP-Dependent) into Extracellular Space (MAR11796), EC 7.6.2.2
   11-dehydro-thromboxane B2 [cytosol] + ATP [cytosol] + H2O [cytosol] => 11-dehydro-thromboxane B2 [extracellular] + ADP [cytosol] + H+ [cytosol] + Pi [cytosol]
   Genes: ABCC1 or ABCC4
   Evidence: PMID 12835412, 18353444

3504. Transport by Ent1/Ent2 into Extracellular Space (MAR11801)
   quinonoid dihydrobiopterin [extracellular] <=> quinonoid dihydrobiopterin [cytosol]
   Evidence: PMID 20956085

3505. Export Mediated by ATP Binding Cassette (ABC) Transporters (MAR11802), EC 7.6.2.2
   ATP [cytosol] + H2O [cytosol] + sphingosine-1-phosphate [cytosol] => ADP [cytosol] + H+ [cytosol] + Pi [cytosol] + sphingosine-1-phosphate [extracellular]
   Genes: ABCC1 or ABCA1

3506. Facilitated Diffusion Through Uniport Octs Transporters into Extracellular Space (MAR11807)
   1,3-diaminopropane [cytosol] <=> 1,3-diaminopropane [extracellular]
   Genes: SLC22A2 or SLC22A3 or SLC22A1
   Evidence: PMID 23458604, 21128598

3507. (3, 4-Dihydroxyphenyl)Acetate (Dopac) Transport, Cytosol (MAR11812)
   3,4-dihydroxyphenylacetate [cytosol] <=> 3,4-dihydroxyphenylacetate [extracellular]
   Genes: SLC22A8 or SLC22A6
   Evidence: PMID 14737013

3508. 3, 4-Dihydroxymandelate Transport, Cytosol (MAR11813)
   3,4-dihydroxymandelate [cytosol] <=> 3,4-dihydroxymandelate [extracellular]
   Genes: SLC22A8 or SLC22A6
   Evidence: PMID 14737013

3509. 5-Methoxytryptophol Transport, Cytosol (MAR11814)
   5-methoxytryptophol [cytosol] <=> 5-methoxytryptophol [extracellular]
   Genes: SLC22A8 or SLC22A6
   Evidence: PMID 14737013

3510. Transport of Isobutyrylglycine into Cytosol (MAR11816)
   isobutyrylglycine [mitochondria] => isobutyrylglycine [cytosol]
   Evidence: PMID 20836999

3511. Transport of Isobutyrylglycine into Extracellular Space (MAR11817), EC 3.1.2.2
   isobutyrylglycine [cytosol] => isobutyrylglycine [extracellular]
   Evidence: PMID 20836999